One subsystem of Path2Models BMID000000140705, a genome-scale metabolic model of Meiothermus ruber (strain ATCC 35948 / DSM 1279 / VKM B-1258 / 21): 29 reactions and 42 genes.
The model assigns no subsystems; reactions are grouped by the KEGG pathway of their KEGG reaction, so a group may be only a fragment of its pathway. Arrows are two-way because the pipeline did not curate directions.

1. L-serine hydro-lyase [adding 1-C-(indol-3-yl)glycerol 3-phosphate; L-tryptophan and glyceraldehyde-3-phosphate-forming], EC 4.2.1.20
   H2O + D-glyceraldehyde 3-phosphate + L-tryptophan zwitterion <=> L-serine + (1S,2R)-1-C-(indol-3-yl)glycerol 3-phosphate(2-)  (intracellular)
   Genes: Mrub_1511 or Mrub_1512 or MetaCyc_GI6U_1547_MONOMER or MetaCyc_GI6U_1548_MONOMER

2. (1S,2R)-1-C-(indol-3-yl)glycerol 3-phosphate D-glyceraldehyde-3-phosphate-lyase, EC 4.1.2.8, 4.2.1.20
   indole + D-glyceraldehyde 3-phosphate <=> (1S,2R)-1-C-(indol-3-yl)glycerol 3-phosphate(2-)  (intracellular)
   Genes: Mrub_1512 or MetaCyc_GI6U_1547_MONOMER or MetaCyc_GI6U_1548_MONOMER

3. 1-(2-Carboxyphenylamino)-1-deoxy-D-ribulose-5-phosphate carboxy-lyase(cyclizing), EC 4.1.1.48
   H(+) + 1-(2-carboxylatophenylamino)-1-deoxy-D-ribulose 5-phosphate(3-) <=> CO(2) + H2O + (1S,2R)-1-C-(indol-3-yl)glycerol 3-phosphate(2-)  (intracellular)
   Genes: Mrub_1631 or MetaCyc_GI6U_1671_MONOMER

4. prephenate hydro-lyase (decarboxylating; phenylpyruvate-forming), EC 1.3.1.12, 4.2.1.51, 4.2.1.91
   H(+) + prephenate <=> CO(2) + H2O + keto-phenylpyruvate  (intracellular)
   Genes: Mrub_1293 or MetaCyc_GI6U_1322_MONOMER

5. L-arogenate hydro-lyase (decarboxylating; L-phenylalanine-forming), EC 4.2.1.51, 4.2.1.91
   H(+) + L-arogenate(1-) <=> CO(2) + H2O + L-phenylalanine  (intracellular)
   Genes: Mrub_1293

6. Prephenate:NAD+ oxidoreductase(decarboxylating), EC 1.3.1.12, 1.3.1.43, 1.3.1.52
   prephenate + NAD(+) <=> NADH(2-) + CO(2) + 3-(4-hydroxyphenyl)pyruvate  (intracellular)
   Genes: Mrub_2103 or MetaCyc_GI6U_2147_MONOMER

7. L-tyrosine:2-oxoglutarate aminotransferase, EC 2.6.1.1, 2.6.1.5, 2.6.1.57, 2.6.1.9
   2-oxoglutarate + L-tyrosine zwitterion <=> 3-(4-hydroxyphenyl)pyruvate + L-glutamate  (intracellular)
   Genes: Mrub_2408 or Mrub_0964 or Mrub_1167

8. Prephenate:NADP+ oxidoreductase(decarboxylating), EC 1.3.1.13, 1.3.1.43
   CO(2) + 3-(4-hydroxyphenyl)pyruvate + NADPH <=> NADP(+) + prephenate  (intracellular)
   Genes: Mrub_2103 or MetaCyc_GI6U_2147_MONOMER

9. Shikimate:NADP+ 3-oxidoreductase, EC 1.1.1.25, 1.1.1.282
   H(+) + NADPH + 3-Dehydroshikimate <=> NADP(+) + shikimate  (intracellular)
   Genes: Mrub_1819 or MetaCyc_GI6U_1862_MONOMER

10. ATP:shikimate 3-phosphotransferase, EC 2.7.1.71
   H(+) + 3-phosphoshikimate + ADP <=> ATP + shikimate  (intracellular)
   Genes: Mrub_2745 or MetaCyc_GI6U_2792_MONOMER

11. Shikimate:pyrroloquinoline-quinone 3-oxidoreductase, EC 1.1.5.8, 1.1.99.25
   3-Dehydroshikimate + pyrroloquinoline quinol(3-) <=> pyrroloquinoline quinone + shikimate  (intracellular)
   Genes: Mrub_1819

12. shikimate:NAD+ 3-oxidoreductase, EC 1.1.1.-, 1.1.1.25, 1.1.1.282
   H(+) + NADH(2-) + 3-Dehydroshikimate <=> shikimate + NAD(+)  (intracellular)
   Genes: Mrub_1819

13. L-phenylalanine:NAD+ oxidoreductase (deaminating), EC 1.4.1.20, 1.4.1.9
   H2O + NAD(+) + L-phenylalanine <=> H(+) + NADH(2-) + NH4(+) + keto-phenylpyruvate  (intracellular)
   Genes: Mrub_0964 or Mrub_1167 or Mrub_2408

14. chorismate pyruvate-lyase (amino-accepting; anthranilate-forming), EC 4.1.3.27
   H(+) + anthranilate + H2O + pyruvate <=> NH4(+) + chorismate(2-)  (intracellular)
   Genes: Mrub_2938 or Mrub_2940

15. 5-O-(1-Carboxyvinyl)-3-phosphoshikimate phosphate-lyase (chorismate-forming), EC 4.2.3.5
   chorismate(2-) + phosphate <=> 5-O-(1-carboxylatovinyl)-3-phosphonatoshikimate  (intracellular)
   Genes: Mrub_2744 or MetaCyc_GI6U_2791_MONOMER

16. Phosphoenolpyruvate:3-phosphoshikimate 5-O-(1-carboxyvinyl)-transferase, EC 2.5.1.19
   3-phosphoshikimate + phosphoenolpyruvate <=> 5-O-(1-carboxylatovinyl)-3-phosphonatoshikimate + phosphate  (intracellular)
   Genes: Mrub_0479 or MetaCyc_GI6U_488_MONOMER

17. Chorismate pyruvate-lyase (amino-accepting), EC 4.1.3.27
   H(+) + anthranilate + pyruvate + L-glutamate <=> chorismate(2-) + L-glutamine zwitterion  (intracellular)
   Genes: Mrub_2938 or Mrub_2940 or MetaCyc_GI6U_2989_MONOMER or MetaCyc_GI6U_2991_MONOMER

18. Chorismate pyruvatemutase, EC 5.4.99.5
   chorismate(2-) <=> prephenate  (intracellular)
   Genes: Mrub_1351 or Mrub_1647 or MetaCyc_GI6U_2990_MONOMER or MetaCyc_GI6U_1382_MONOMER

19. L-Phenylalanine:oxygen oxidoreductase (deaminating), EC 1.4.3.2
   H2O + dioxygen + L-phenylalanine <=> NH4(+) + keto-phenylpyruvate + hydrogen peroxide  (intracellular)
   Genes: Mrub_0964 or Mrub_1167 or Mrub_2408

20. L-Tyrosine:oxygen oxidoreductase (deaminating), EC 1.4.3.2
   H(+) + H2O + dioxygen + L-tyrosine zwitterion <=> H(+) + NH4(+) + 3-(4-hydroxyphenyl)pyruvate + hydrogen peroxide  (intracellular)
   Genes: Mrub_0964 or Mrub_1167 or Mrub_2408

21. L-tyrosine:pyruvate aminotransferase, EC 2.6.1.58
   pyruvate + L-tyrosine zwitterion <=> 3-(4-hydroxyphenyl)pyruvate + L-alanine zwitterion  (intracellular)
   Genes: Mrub_0964 or Mrub_1167 or Mrub_2408

22. L-phenylalanine:pyruvate aminotransferase, EC 2.6.1.58
   pyruvate + L-phenylalanine <=> keto-phenylpyruvate + L-alanine zwitterion  (intracellular)
   Genes: Mrub_0964 or Mrub_1167 or Mrub_2408

23. L-Phenylalanine:2-oxoglutarate aminotransferase, EC 2.6.1.1, 2.6.1.24, 2.6.1.42, 2.6.1.5, 2.6.1.57, 2.6.1.58, 2.6.1.60, 2.6.1.7, 2.6.1.9
   2-oxoglutarate + L-phenylalanine <=> keto-phenylpyruvate + L-glutamate  (intracellular)
   Genes: Mrub_0964 or Mrub_1167 or Mrub_2408 or MetaCyc_GI6U_2453_MONOMER

24. L-serine hydro-lyase (adding indole; L-tryptophan-forming), EC 4.2.1.122, 4.2.1.20
   H2O + L-tryptophan zwitterion <=> indole + L-serine  (intracellular)
   Genes: Mrub_1511 or Mrub_1512 or MetaCyc_GI6U_1547_MONOMER or MetaCyc_GI6U_1548_MONOMER

25. Phosphoenolpyruvate:D-erythrose-4-phosphate C-(1-carboxyvinyl)transferase (phosphate hydrolysing, 2-carboxy-2-oxoethyl-forming), EC 2.5.1.54, 4.1.2.15
   H2O + D-erythrose 4-phosphate(2-) + phosphoenolpyruvate <=> 7-phospho-2-dehydro-3-deoxy-D-arabino-heptonate + phosphate  (intracellular)
   Genes: Mrub_1647 or Mrub_2102 or MetaCyc_GI6U_1306_MONOMER or MetaCyc_GI6U_1688_MONOMER or MetaCyc_GI6U_2146_MONOMER

26. 2-Dehydro-3-deoxy-D-arabino-heptonate 7-phosphate phosphate-lyase (cyclyzing), EC 4.2.3.4, 4.6.1.3
   (-)-3-dehydroquinate + phosphate <=> 7-phospho-2-dehydro-3-deoxy-D-arabino-heptonate  (intracellular)
   Genes: Mrub_2746 or MetaCyc_GI6U_2793_MONOMER

27. N-(5-Phospho-D-ribosyl)anthranilate:pyrophosphate phosphoribosyl-transferase, EC 2.4.2.18
   anthranilate + 5-phosphoribosyl diphosphate <=> diphosphate(3-) + N-(5-phosphonato-beta-D-ribosyl)anthranilate  (intracellular)
   Genes: Mrub_2932 or MetaCyc_GI6U_2983_MONOMER

28. N-(5-Phospho-beta-D-ribosyl)anthranilate ketol-isomerase, EC 5.3.1.24
   N-(5-phosphonato-beta-D-ribosyl)anthranilate <=> 1-(2-carboxylatophenylamino)-1-deoxy-D-ribulose 5-phosphate(3-)  (intracellular)
   Genes: Mrub_0815 or MetaCyc_GI6U_833_MONOMER

29. 3-Dehydroquinate hydro-lyase, EC 4.2.1.10
   H2O + 3-Dehydroshikimate <=> (-)-3-dehydroquinate  (intracellular)
   Genes: Mrub_2438 or MetaCyc_GI6U_2483_MONOMER

Subsystem: Phenylalanine, tyrosine and tryptophan biosynthesis